AGORA2 Escherichia coli SWW33: Exchange/demand reaction
Organism: Escherichia coli SWW33
564 reactions and 103 genes.

- ATP + H2O => ADP + H+ + phosphate in the cytosol. Demand for ATP, Cytosolic, no gene assigned. MetaNetX MNXR892.
- => DNA replication in the cytosol. DNA replication, encoded by C827_RS20940 and C827_RS00680 and C827_RS07020 and C827_RS18160 and C827_RS20280 and unknown genes and C827_RS03670 and C827_RS07035 and C827_RS17420 and C827_RS09965 and C827_RS11925 and unknown genes and C827_RS07030 and C827_RS03055 and (C827_RS16770 or C827_RS10150) and C827_RS01320 and C827_RS09895 and C827_RS12720 and unknown genes.
- => Protein biosynthesis in the cytosol. Protein biosynthesis, encoded by unknown gene and C827_RS20680 and C827_RS07830 and C827_RS15675 and C827_RS05000 and C827_RS15670 and C827_RS14980 and C827_RS05075 and C827_RS10685 and C827_RS05415 and C827_RS14920 and C827_RS18210 and (C827_RS04060 or C827_RS08875) and (C827_RS21770 or C827_RS01325) and C827_RS05090 and C827_RS15685 and C827_RS05010 and C827_RS04410 and C827_RS05050 and C827_RS05230 and C827_RS03075 and C827_RS15690 and C827_RS18925 and C827_RS13290 and unknown gene and C827_RS03255 and C827_RS05065 and C827_RS06690 and unknown gene and C827_RS05070 and C827_RS05085 and C827_RS04955 and C827_RS04420 and C827_RS05040 and C827_RS10880 and C827_RS06330 and C827_RS05030 and C827_RS05120 and C827_RS02275 and C827_RS03250 and C827_RS20270 and unknown gene and C827_RS02265 and C827_RS10690 and C827_RS05060 and C827_RS11505 and C827_RS05125 and C827_RS02980 and C827_RS05095 and C827_RS06335 and C827_RS04425 and C827_RS05100 and C827_RS04710 and C827_RS05080 and C827_RS07040 and C827_RS06695 and C827_RS04990 and C827_RS05105 and C827_RS05115 and C827_RS16070 and C827_RS11975 and C827_RS15680 and C827_RS05005 and C827_RS03245 and C827_RS10875 and (C827_RS05015 or C827_RS21775) and C827_RS05025 and C827_RS05110 and C827_RS07375 and C827_RS19095 and C827_RS05045 and C827_RS05055 and C827_RS10145 and C827_RS07390 and C827_RS10585 and C827_RS05035 and C827_RS05225.
- => RNA transcription in the cytosol. RNA transcription, encoded by C827_RS11270 and C827_RS10155 and C827_RS04995 and C827_RS10100 and C827_RS03265 and unknown gene and C827_RS03260 and C827_RS12270 and unknown gene and C827_RS07045 and C827_RS07380 and C827_RS10605 and unknown gene.
Boundary reactions, cytosol, leaves the system: 4-Hydroxy-benzyl alcohol; 5-deoxyribose; 5-Methylthio-D-ribose; S-Adenosyl-4-methylthio-2-oxobutanoate; glycolaldehyde; Hydroquinone; Sodium; Biotin; 5-Deoxyadenosine; glycine betaine; KDO(2)-lipid IV(A) with laurate; [ThiS protein].
Boundary reactions, cytosol, both ways: 4,5-dihydroxy-2,3-pentanedione; Produced biomass; Peptidoglycan polymer (n-1 subunits); 5,6-Dimethylbenzimidazole; Sulfur; Thiocarboxy-[ThiS protein].
Boundary reactions, extracellular space, both ways: 1,5-Diaminopentane; 1-hydroxy S-ibuprofen; 1-hydroxy S-ibuprofen-glucuronide; 1-OH-midazolam-glucuronide; 1-OH-midazolam; 2-Demethylmenaquinone 8; 2-hydroxy-atorvastatin-acid / ortho-hydroxy-atorvastatin acid; 2-hydroxy-atorvastatin-acyl-glucuronide; 2-hydroxy-atorvastatin-lactone / ortho-hydroxy-atorvastatin lactone; 2-hydroxy-atorvastatin-lactone-glucuronide; 2-hydroxy-S-ibuprofen; 2-hydroxy S-ibuprofen-glucuronide; 2-Hydroxyphenylacetate; 2-Oxobutanoate; 2-Hydroxycarbamazepine; 2-Hydroxy Carbamazepine Glucuronide; 2-Hydroxymetronidazole; 2-Hydroxymetronidazole Glucuronide; 3-hydroxy S-ibuprofen; 3-hydroxy S-ibuprofen-glucuronide; 3-methoxy-acetaminophen; 3-Hydroxycarbamazepine; 3-Hydroxy Carbamazepine Glucuronide; 3-Hydroxydesloratadine; 3-Hydroxydesloratadine Glucuronide; 3-Hydroxy N-Desethylamiodarone (3-Hydroxy_MDEA) (M8); 3-Hydroxy N-Desethylamiodarone Glucuronide (3-Hydroxy_MDEA_Glc) (M15); 3-Hydroxymorphinan; 3-Hydroxymorphinan O-Glucuronide; 4-Aminobutanoate; 4-Aminobenzoate; 4-Dehydroxytempol; 4-Dehydroxytempol 1-O-Glucuronide; 4-OH-midazolam-glucuronide; 4-Hydroxydiclofenac; 4-Hydroxydiclofenac Glucuronide; 4-Hydroxybenzyl Ketoprofen; 4-Hydroxybenzyl Ketoprofen Glucuronide; 4-Hydroxy Levamisole (M1); 4-Hydroxy Levamisole Glucuronide; 4-Hydroxymethamphetamine; 4-Hydroxymethamphetamine Glucuronide; 4-Hydroxypropanolol; 4-Hydroxypropranolol Glucuronide; 4-Hydroxytriazolam; 4-Hydroxy Triazolam Glucuronide; 4-Hydroxyvoriconazole; 4-Hydroxyvoriconazole Glucuronide; 4-OH-midazolam; 5-Aminosalicylic Acid (Mesalamine); 5-Fluorouracil; 5-Methyltetrahydrofolate; 5-Hydroxy-Sulfapyridine; 5-Hydroxy-Sulfapyridine-O-Glucuronide; 5-hydroxy-fluvastatin; 5-hydroxy-fluvastatin-glucuronide; 6-beta-OH-gliclazide; 6-beta-OH-gliclazide-glucuronide; 6-hydroxy-fluvastatin; 6-hydroxy-fluvastatin-glucuronide; 7-beta-OH-gliclazide; 7-beta-OH-gliclazide-glucuronide; 7-Dehydrochenodeoxycholate; 3alpha,12alpha-Dihydroxy-7-oxo-5beta-cholanate; 7-hydroxy-Efavirenz; 7-hydroxy-Efavirenz Glucuronide; 8,14-Dihydroxyefavirenz; 8,14-Dihydroxyefavirenz Glucuronide; 8-hydroxy-Efavirenz; 8-hydroxy-Efavirenz Glucuronide; chenodeoxycholate; L-cysteate(1-); N-Hydroxylated Phenacetin; N-Hydroxylated Phenacetin Glucuronide; R-6-Hydroxywarfarin; R-6-Hydroxywarfarin Glucuronate; R-7-Hydroxywarfarin; R-7-Hydroxy Warfarin Glucuronate; R-8-Hydroxywarfarin; R-8-Hydroxywarfarin Glucuronate; S-4-Hydroxywarfarin; S-4-Hydroxywarfarin Glucuronate; S-6-Hydroxywarfarin; S-6-Hydroxywarfarin Glucuronate; Acetate; N-Acetyl-5-Aminosalicylic Acid; Acetyl 4-Aminobenzoylglycine; Acetyl 4-Aminobenzoylglycine Glucuronide; Acetoacetate; Acetaldehyde; N-acetyl-D-glucosamine; N-Acetylisoniazid; acetaminophen/ paracetamol; Acetaminophen Glucuronide; Acetaminophen glucuronide; Adenosine; Adenosylcobalamin; 2-Oxoglutarate; D-alanine; L-alanine; L-alanyl-L-aspartate; L-alanyl-L-glutamine; L-alanyl-L-glutamate; L-alanylglycine; L-alanyl-L-histidine; L-alanyl-L-leucine; L-alanyl-L-threonine; Allantoin; 4-Hydroxyalprazolam; 4-Hydroxyalprazolam Glucuronide; Alpha-Hydroxyalprazolam; Alpha-Hydroxyalprazolam Glucuronide; Desmethylalfentanil (AM14); Desmethylalfentanil Glucuronide (AM14 Glucuronide); AM1c (cyclosporine); AM1c-glucuronide (cyclosporine); N-(4-Hydroxyphenyl)Propanamide (AM5); N-(4-Hydroxyphenyl)Propanamide Glucuronide (AM5 Glucuronide); Desmethylnoralfentanil (AM6); Desmethylnoralfentanil Glucuronide (AM6 Glucuronide); Amiodarone; Carboxylamiodarone (M12); Carboxylamiodarone Glucuronide (M19); Amiodarone Glucuronide (M16); 4-Aminobenzoylglycine; 4-Aminobenzoylglycine Glucuronide; Oxidation Product Of M3 M6; Amantadine M6 Glucuronide; L-arabinose; Arbutin; L-arginine; L-asparagine; L-aspartate; atorvastatin-acid; atorvastatin-acyl-glucuronide / G2; atorvastatin-ether-glucuronide -G1; atorvastatin-lactone; atorvastatin-lactone-ether-glucuronide / G3; (Bis-(P-Hydroxyphenyl)-Pyridyl-2-Methane; Bis-(P-Hydroxy-Phenyl)-Pyridyl-2-Methane Glucuronide; BILR 355; BILR M10; BILR M12; BILR M14; BILR M15; BILR M16; BILR M7; Bosentan; Bosentan Glucuronide; Biotin.
Boundary reactions, extracellular space, both ways: Butyrate; butanesulfonate; benzoate; Benzoic Acid Glucuronide; Benzamide; calcium(2+); S-carboxy ibuprofen; S-carboxy ibuprofen glucuronide; Cob(I)alamin; Cob(II)alamin; Carbamazepine; Carbamazepine Glucuronide; Cadmium; CD6168; CD6168 Glucuronide; cellobiose; L-cysteinylglycine; Chloramphenicol; Chloramphenicol 3-Glucuronide; Choline; Cholate; Citrate; Chloride; Celecoxib; Carboxycelecoxib; Carboxycelecoxib Glucuronide; Celecoxib Glucuronide; Clopidogrel Carboxylic Acid; Clopidogrel Acyl-Beta-D-Glucuronide; Carbon dioxide; Co2+; L-Carnitine; cerivastatin-M1; cerivastatin-M23; cytosine; crotonobetaine; Cu2+; cerivastatin-M1-glucuronide; cerivastatin-M23-glucuronide; Cytidine; Deaminated Amiodarone (M5); Deaminated Amiodarone Glucuronide (M14); 2-deoxyadenosine; Diclofenac; Diclofenac Acyl Glucuronide; Deoxycytidine; Di-N-Desethylamiodarone (DDEA); Di-N-Desethylamiodarone Glucuronide Conjugate (DDEA_Glc); Desmethylastemizole; Desmethylastemozole Glucuronide; Gemcitabine; 2,2-Difluorodeoxyuridine; Deoxyguanosine; 5,6-Dihydro-5-fluorouracil; Digoxin; Digoxin 16-Glucuronide; Deoxyinosine; Deleobuvir; Deleobuvir Glucuronide; Dimethylamine; Dimethyl sulfide; Dimethyl sulfoxide; 5-O-Desmethyl Donepezil; 6-O-Desmethyldonepezil; Donepezil Metabolite M11; Donepezil Metabolite M12; Donepezil Metabolite M13; Donepezil Metabolite M14; Donepezil Metabolite M9; Etravarine Dihydroxylated (M4, M5, M6); Etravarine Dihydroxylated Glucuronide; Dihydroxyvoriconazole; Dihydroxyvoriconazole Glucuronide; 2-deoxy-D-ribose; Deoxyuridine; Dextrorphan; Dextrorphan O-Glucuronide; Efavirenz; Efavirenz Glucuronide; Eltrombopag; Eltrombopag Glucuronide (M2); Eltrombopag M3 (Glucuronide Conjugate); Eltrombopag M4 (Glucuronide Conjugate); Estradiol c; 17beta-estradiol 3-glucosiduronic acid; Estriol c; 16-Glucuronide-estriol; Estrone cytosol; estrone 3-glucosiduronic acid; Ethanolamine; ethanesulfonate; Ethanol; Ezetimibe; Ezetimibe Glucuronide; formaldehyde; 5-Fluorocytosine; Fe2+; Fe3+; Ferrichrome; Folate; Formate; D-Fructose; D-Fructuronate; L-Fucose 1-phosphate; Fumarate; fluvastatin; fluvstatin-glucuronide; des-isopropyl-dihydro-fluvastatin-tetranor; des-isopropyl-dihydro-fluvastatin-tetranor-glucuronide; D-Glucose 6-phosphate; D-Galactose; D-Galactarate; D-Galactonate; galactitol; D-Galacturonate; D-Glucosamine; gamma-butyrobetaine; glucuronide-conjugate of 3-methoxy-acetaminophen; D-glucose; D-gluconate; D-glucarate(2-); D-glucuronate; L-glutamine; Galantamine; Galantamine Glucuronide; L-glutamate; Glycine; Glycyl-L-asparagine; Glycyl-L-aspartate; glycine betaine; Glycerol; Glycerol 3-phosphate; glycolate; Gly-Cys; Glycyl-L-glutamine; Glycyl-L-glutamate; Glycylleucine; Glycyl-L-methionine; Glycylphenylalanine; Glycylproline; Glycyl-L-tyrosine; Gemfibrozil; Gemfibrozil 1-O-Beta-Glucuronide; Gemfibrozil M1 (4-Ring Hydroxylated Metabolite); Gemfibrozil M2 (Benzyl Alcohol Metabolite); Gemfibrozil M3 (Benzoic Acid Metabolite); M3 Glucuronide; M2 Glucuronide; M1 Glucuronide; Guanosine.
Boundary reactions, extracellular space, both ways: glucuronide-thiomethyl-acetaminophen conjugate; proton; Hydrogen; Water; Hexadecanoate (n-C16:0); hexanesulfonate; Hg2+; L-histidine; Hesperetin; Hesperetin 3,7-Diglucuronide; Hesperetin 3-O-Glucuronide (Aglycone Of Hesperidin); Hesperetin 3-O-Sulfate; Hesperetin 3-O-Glucuronide 7-Sulfate; Hesperetin 7-O-Glucuronide (Aglycone Of Hesperidin); Hesperetin 7-O-Sulfate; Hesperetin 7-O-Glucuronide 3-Sulfate; Hypoxanthine; ibuprofen-S; ibuprofen acyl glucuronide; L-Idonate; L-isoleucine; Indomethacin; Indomethacin Glucuronide; indole-3-acetate; Indole; Inosine; Indinavir; Indanyl Glucuronide M1; Isethionic acid; Isoniazid; Isosorbide 5-Mononitrate; Isosorbide 5-Mononitrate 2-Beta-D-Glucuronide; potassium; Ketoprofen (2-(3-Benzoylphenyl)Propionic Acid); Ketoprofen Glucuronide; D-lactate; L-lactate; Lactulose; Lactose; L-leucine; Losartan-E3174/ losartan-M6; Losartan; Losartan-N1-glucuronide; Losartan-M4 (glucuronide derivative); Losartan-N2-glucuronide / Losartan-M7; L-lysine; L-malate; Maltose; Maltohexaose; maltotriose; D-Mannose; D-Mannose 6-phosphate; mannotriose (beta-1,4); Midazolam; Midazolam Glucuronide; Midazolam-Glucuronide; methanol; D-Methionine; L-methionine; L-methionyl-L-alanine; L-methionine-R-sulfoxide; L-Methionine Sulfoxide; magnesium; Misonidazole; Misonidazole Glucuronide; Mn2+; D-Mannitol; 3-(n-Morpholino)Propanesulfonic Acid; Menaquinone 7; Menaquinone 8; Morphine; Morphine 3-Glucuronide; Morphine 6-Glucuronide; methanesulfonate; Metronidazole; Metronidazole Beta-D-Glucuronide; Sodium; Nicotinate; Nicotinamide; Ammonium; NMN; Nitrite; Nitrate; Nisoldipine (M5); Nisoldipine (M5) Glucuronide; Norverapamil; Norverapamil Glucuronide; O2; octadecanoate (n-C18:0); O-Desmethylepigalantamine; O-Desmethylepigalantamine Glucuronide; O-Desmethylgalantamine; O-Desmethylgalantamine Glucuronide; Etravarine Monohydroxylated (M1, M2, M3); Etravarine Monohydroxylated Glucuronide (M7); P-Hydroxyphenobarbital; Phenobarbital O-Glucuronide; Ornithine; phenylacetate; Lead; p-Cresol; L-phenylalanine; Protoheme; p-hydroxyphenylpropionic acid; 3-(3-Hydroxyphenyl)Propionate Glucuronide; Phenacetin Glucuronide; hydrogenphosphate; Pimelate; (R)-Pantothenate; Propionate; Diphosphate; Phenylpropanoate; L-proline; Probenecid; Probenecid Acyl Beta-D-Glucuronide; Prontosil; Prontosil Glucuronide; Propranolol; Propranolol Glucuronide; Paroxetine Mi; Paroxetine Mii; Paroxetine Mii Glucuronide; Paroxetine Mi Glucuronide; Putrescine; pitavastatin; pitavastatin-glucuronide; pravastatin; pravastatin glucuronide; Pyridoxamine; Pyridoxal; Pyridoxine; Ubiquinone-8; R406; Lactam N-Glucuronide Of R406; R529; Glucuronide R529; R788 (Fostamatinib); Regorafenib; regorafenib-N-ß-glucuronide; Repaglinide; Repaglinide Acyl-Beta-D-Glucuronide; D-ribose; Riboflavin; L-Rhamnose; SKF 104557 (N-Despropyl Ropinirole); SKF 104557 Carbamyl Glucuronide; SKF 96990; SKF 96990 Glucuronide; Hydroxy Ropinirole; SKF 89124 Glucuronide.
Boundary reactions, extracellular space, both ways: rosuvastatin; rosuvastatin-glucuronide; Salicin; Sb-611855 (Intermediate Of M3); Sb_Y (Intermediate Of M4); D-glucitol; SCH 488128; SCH 57871; SCH 57871 Glucuronide; selenate; selenite; D-serine; L-serine; Nw 1689 (N-Dealkylated Safinamide); Nw 1689 Acyl Glucuronide; Sulfathiazole; Sulfathiazole Glucuronide; Siroheme; simvastatin-acyl-glucuronide; 2-Sulfamoylacetylphenol; 2-Sulfamoylacetylphenol Glucuronide; simvastatin dihydroxy acid form; SN-38; SN38 glucuronide; sulfate; Spermidine; Sulfinpyrazone; Sulfinpyrazone Glucuronide; Sulfinpyrazone Sulfone; Sulfinpyrazone Sulfone Glucuronide; Sitagliptin; Sitagliptin M3 (Ether Glucuronide Conjugate Of A Hydroxylated Derivative); Sitagliptin M4 (N-Carbomyl Glucuronide Conjugate); Succinate; Sucrose; sulfoacetate; D-Tagaturonate; N-(2-Methyl-3-Chlorophenyl)-Anthranilic Acid; Taurine; Troglitazone; Troglitazone Glucuronide; 5,6,7,8-Tetrahydrofolate; Thiamin; L-threonine; thiomethyl-sulphoxide-conjugate-acetaminophen; Thymidine; Tolfenamic Acid; Tolfenamic Acid 1A; Tolfenamic Acid 1B; Tolfenamic Acid 1X; Tolfenamic Acid 2; Tolfenamic Acid 2A; Tolfenamic Acid 3; Tolfenamic Acid 4; N-(2-Hydroxymethyl-3-Chlorophenyl)-Anthranilic Acid; N-(2-Hydroxymethyl-3-Chloro-4-Hydroxyphenyl)-Anthranilic Acid; N-(2-Formyl-3-Chlorophenyl) Anthranilic Acid; N-(2-Methyl-3- Chloro-4-Hydroxyphenyl)-Anthranilic Acid; Tolfenamic Acid M4A; N-(2-Methyl-3-Chloro-5-Hydroxyphenyl)-Anthranilic Acid; Tolfenamic Acid M5A; Tolfenamic Acid M5B; N-(2-Carboxy-3-Chlorophenyl)-Anthranilic Acid; N-(2-Methyl-3-Chloro-4-Metoxyphenyl)-Anthranilic Acid; Telmisartan; Telmisartan Glucuronide; trimethylamine; thiomethyl-conjugate-acetaminophen; Trimethylamine N-oxide; Tolcapone; Tolcapone N-Acetyl Amino Metabolite; Tolcapone N-Acetyl Amino Glucuronide; Tolcapone Amine Derivative; Tolcapone Amine Glucuronide; Tolcapone 3-Beta-D-Glucuronide; Tempol 1-O-Glucuronide And 4-O-Glucoside; Tempol 4-O-Glucoside; Tempol 4-O-Glucuronide; Tempol Hydroxylamine; Trehalose; L-tryptophan; thiomethyl-sulphoxide-acetaminophen-glucuronide; thiosulfate(2-); tetradecanoate (n-C14:0); L-tyrosine; uracil; Uridine; L-valine; Xanthine; xanthosine; aldehydo-D-xylose; Zinc.

Genes: C827_RS20940, C827_RS00680, C827_RS07020, C827_RS18160, C827_RS20280, C827_RS03670, C827_RS07035, C827_RS17420, C827_RS09965, C827_RS11925, C827_RS07030, C827_RS03055, C827_RS16770, C827_RS10150, C827_RS01320, C827_RS09895, C827_RS12720, C827_RS20680, C827_RS07830, C827_RS15675, C827_RS05000, C827_RS15670, C827_RS14980, C827_RS05075, C827_RS10685, C827_RS05415, C827_RS14920, C827_RS18210, C827_RS04060, C827_RS08875, C827_RS21770, C827_RS01325, C827_RS05090, C827_RS15685, C827_RS05010, C827_RS04410, C827_RS05050, C827_RS05230, C827_RS03075, C827_RS15690, C827_RS18925, C827_RS13290, C827_RS03255, C827_RS05065, C827_RS06690, C827_RS05070, C827_RS05085, C827_RS04955, C827_RS04420, C827_RS05040, C827_RS10880, C827_RS06330, C827_RS05030, C827_RS05120, C827_RS02275, C827_RS03250, C827_RS20270, C827_RS02265, C827_RS10690, C827_RS05060, C827_RS11505, C827_RS05125, C827_RS02980, C827_RS05095, C827_RS06335, C827_RS04425, C827_RS05100, C827_RS04710, C827_RS05080, C827_RS07040, C827_RS06695, C827_RS04990, C827_RS05105, C827_RS05115, C827_RS16070, C827_RS11975, C827_RS15680, C827_RS05005, C827_RS03245, C827_RS10875, C827_RS05015, C827_RS21775, C827_RS05025, C827_RS05110, C827_RS07375, C827_RS19095, C827_RS05045, C827_RS05055, C827_RS10145, C827_RS07390, C827_RS10585, C827_RS05035, C827_RS05225, C827_RS11270, C827_RS10155, C827_RS04995, C827_RS10100, C827_RS03265, C827_RS03260, C827_RS12270, C827_RS07045, C827_RS07380, C827_RS10605